A KEGG organism pathway
Organism: Methylovorus glucosotrophus (Prokaryotes > Bacteria > Betaproteobacteria > Methylovorus)
Derived from the reference map by orthology, which does not show that the pathway is active here.

[Reactions]
  Sulfate => Adenylyl sulfate. ATP + Sulfate <=> Diphosphate + Adenylyl sulfate (R00529, EC 2.7.7.4). Catalysed by sulfate adenylyltransferase subunit 1: Msip34_1521; sulfate adenylyltransferase subunit 2: Msip34_1520.
  3'-Phosphoadenylyl sulfate => Sulfite. Thioredoxin + 3'-Phosphoadenylyl sulfate <=> Thioredoxin disulfide + Sulfite + Adenosine 3',5'-bisphosphate (R02021, EC 1.8.4.8). Catalysed by phosphoadenosine phosphosulfate reductase: Msip34_1519.
  Sulfite => Hydrogen sulfide. Hydrogen sulfide + 3 NADP+ + 3 H2O <=> Sulfite + 3 NADPH + 3 H+ (R00858, EC 1.8.1.2). Catalysed by sulfite reductase (NADPH) hemoprotein beta-component: Msip34_1517.
  Thiosulfate => Sulfate. Thiosulfate + 5 H2O + 8 Ferricytochrome c <=> 2 Sulfate + 8 Ferrocytochrome c + 10 H+ (R10151). Catalysed by sulfur-oxidizing protein SoxY: Msip34_0213, Msip34_2335; sulfur-oxidizing protein SoxZ: Msip34_0214.
  Hydrogen sulfide => Sulfur. Hydrogen sulfide + 2 Ferricytochrome c <=> Sulfur + 2 Ferrocytochrome c + 2 H+ (R09499, EC 1.8.2.3). Catalysed by sulfide dehydrogenase [flavocytochrome c] flavoprotein chain: Msip34_0900; cytochrome subunit of sulfide dehydrogenase: Msip34_0899.
  Hydrogen sulfide => L-Cysteine. O-Acetyl-L-serine + Hydrogen sulfide <=> L-Cysteine + Acetate (R00897, EC 2.5.1.47). Catalysed by cysteine synthase: Msip34_0648.

Name of this pathway: Sulfur cycle - Methylovorus glucosotrophus
KEGG pathway mei01320
Class: Pathway map

[Modules complete in this genome]
  Cysteine biosynthesis, serine => cysteine (M00021)
  Sulfide oxidation, sulfide => sulfur (M00985)
